Nucleotide Metabolism in Exiguobacterium aurantiacum DSM 6208
Subsystem of EMBL GEMs Exiguobacterium aurantiacum DSM 6208, a genome-scale metabolic model of Exiguobacterium aurantiacum DSM 6208. It holds 3 reactions and 3 genes.
The model file names no subsystems; reactions are grouped by the subsystem or pathway that their identifiers have in BiGG, VMH, KEGG or MetaCyc, so a group may be only a fragment of its pathway.

1. Adenylate kinase (Inorganic triphosphate) (ADK2), EC 2.7.4.3
   AMP + Inorganic triphosphate <=> ADP + Diphosphate  (cytosol)
   Genes: WP_024372195.1

2. CTP synthase  NH3 (CTPS1), EC 6.3.4.2
   ATP + Ammonium + UTP => ADP + CTP + 2 H+ + Phosphate  (cytosol)
   Genes: WP_029334235.1

3. 5-Methylcytosine aminohydrolase (MCSNAH), EC 3.5.4.1
   H+ + H2O + 5-Methylcytosine <=> Ammonium + Thymine  (cytosol)
   Genes: WP_024372542.1

Genes: WP_024372195.1, WP_029334235.1, WP_024372542.1